KBase model GCF_000007525.1: Pentose and glucuronate interconversions
Organism: Bifidobacterium longum NCC2705
8 reactions and 7 genes.
The model file names no subsystems; reactions are grouped by the subsystem or pathway that their identifiers have in BiGG, VMH, KEGG or MetaCyc, so a group may be only a fragment of its pathway.

1. ATP:D-ribulose 5-phosphotransferase, EC 2.7.1.16, 2.7.1.47
   ATP + D-Ribulose ⇌ ADP + H+ + D-Ribulose5-phosphate  (cytosol)
   Genes: BL0274
   KEGG R01526

2. D-xylose aldose-ketose-isomerase, EC 5.3.1.5
   Xylose ⇌ D-Lyxulose  (cytosol)
   Genes: BL1704
   KEGG R01432

3. ATP:D-xylulose 5-phosphotransferase, EC 2.7.1.17
   ATP + D-Lyxulose ⇌ ADP + H+ + D-Xylulose5-phosphate  (cytosol)
   Genes: BL1709
   KEGG R01639

4. L-ribulose-5-phosphate 4-epimerase, EC 5.1.3.4
   L-ribulose-5-phosphate ⇌ D-Xylulose5-phosphate  (cytosol)
   Genes: BL0273
   KEGG R05850

5. UTP:alpha-D-glucose-1-phosphate uridylyltransferase, EC 2.7.7.9
   UTP + Glucose-1-phosphate ⇌ PPi + UDP-glucose  (cytosol)
   Genes: BL0739
   KEGG R00289

6. L-Arabitol:NADP+ 1-oxidoreductase, EC 1.1.1.21
   NADP + L-Lyxitol ⇌ NADPH + H+ + L-Arabinose  (cytosol)
   Genes: BL1292
   KEGG R01759

7. L-Arabinose aldose-ketose-isomerase, EC 5.3.1.4
   L-Arabinose ⇌ L-Ribulose  (cytosol)
   Genes: BL0272
   KEGG R01761

8. ATP:L-ribulose 5-phosphotransferase, EC 2.7.1.16
   ATP + L-Ribulose ⇌ ADP + H+ + L-ribulose-5-phosphate  (cytosol)
   Genes: BL0274
   KEGG R02439

Genes: BL1709, BL0273, BL0274, BL0272, BL1704, BL0739, BL1292